Allomuricauda_algicola (AuReMe/HoloInteract): NADPH repair (eukaryotes)
Organism: Flagellimonas algicola
3 reactions and 1 gene.

1. RXN-20456
   NADPH + H2O => (R)-NADPHX  (cytosol)

2. RXN-20457
   NADPH + H2O => (S)-NADPHX  (cytosol)

3. NAD(P)H-hydrate dehydratase
   ATP + (S)-NADPHX => NADPH + ADP + phosphate + H+  (cytosol)
   Genes: FGG15_RS00625